AGORA2 Blautia nov ERR1022426, a genome-scale metabolic model of Blautia nov ERR1022426: subsystems with one or two reactions

Fatty acid oxidation
1. Acetyl Coenzyme A Acp Transacylase (ACOATA), EC 2.3.1.38
   acyl carrier protein + Acetyl-CoA <=> Acetyl-ACP + Coenzyme A  (cytosol)
   Genes: ERR1022426.contigs.RAST.CDS.2363 and ERR1022426.contigs.RAST.CDS.2367
2. Malonyl Coenzyme A-Acp Transacylase (MCOATA), EC 2.3.1.85
   acyl carrier protein + Malonyl-CoA <=> Coenzyme A + Malonyl-[acyl-carrier protein]  (cytosol)
   Genes: ERR1022426.contigs.RAST.CDS.2365

Glutathione metabolism
1. Alanyl Aminopeptidase (Cys-Gly) (AMPTASECG), EC 3.4.11.1, 3.4.11.2, 3.4.11.23, 3.4.13.-, 3.4.13.18
   L-cysteinylglycine + Water => L-cysteine + Glycine  (cytosol)
   Genes: (ERR1022426.contigs.RAST.CDS.3114 or ERR1022426.contigs.RAST.CDS.2160) or ERR1022426.contigs.RAST.CDS.1588 or (ERR1022426.contigs.RAST.CDS.1720 or ERR1022426.contigs.RAST.CDS.785 or ERR1022426.contigs.RAST.CDS.786)
2. Gamma-glutamyltransferase (GGTA), EC 2.3.2.2
   L-cysteinylglycine + L-glutamate => Reduced glutathione + Water  (cytosol)

Benzoate degradation
1. 4-carboxymuconolactone decarboxylase (CMLDC), EC 4.1.1.44
   2-Carboxy-2,5-dihydro-5-oxofuran-2-acetate + proton => 5-Oxo-4,5-dihydrofuran-2-acetate + Carbon dioxide  (cytosol)
   Genes: ERR1022426.contigs.RAST.CDS.720 or ERR1022426.contigs.RAST.CDS.721 or ERR1022426.contigs.RAST.CDS.719

Methane metabolism
1. Coenzyme B:coenzyme M:methanophenazine oxidoreductase (COBCOMOX), EC 1.8.98.1
   CoM-S-S-CoB + Dihydromethanophenazine <=> Coenzyme B + Coenzyme M + Methanophenazine  (cytosol)
   Genes: ERR1022426.contigs.RAST.CDS.3030 or ERR1022426.contigs.RAST.CDS.3029 or ERR1022426.contigs.RAST.CDS.3028

Nucleotide sugar metabolism
1. Glucose-1-Phosphate Thymidylyltransferase (G1PTT), EC 2.7.7.24
   dTTP + D-Glucose 1-phosphate + proton => dTDP-glucose(2-) + Diphosphate  (cytosol)
   Genes: ERR1022426.contigs.RAST.CDS.2564
2. DTDPglucose 4, 6-Dehydratase (TDPGDH), EC 4.2.1.46
   dTDP-glucose(2-) => dTDP-4-dehydro-6-deoxy-alpha-D-glucose(2-) + Water  (cytosol)
   Genes: ERR1022426.contigs.RAST.CDS.2563

Lipopolysaccharide biosynthesis
1. Glucosyltransferase IV, reversible (GLCTR4r), EC 2.4.1.-
   hydrogenphosphate + Sucrose <=> D-Fructose + D-Glucose 1-phosphate  (cytosol)
   Genes: ERR1022426.contigs.RAST.CDS.2089 or ERR1022426.contigs.RAST.CDS.660
2. dTDP-4-dehydrorhamnose reductase, reversible (TDPDRRr), EC 1.1.1.133
   dTDP-4-dehydro-6-deoxy-L-mannose(2-) + proton + Nicotinamide adenine dinucleotide phosphate - reduced <=> dTDP-L-rhamnose + Nicotinamide adenine dinucleotide phosphate  (cytosol)
   Genes: ERR1022426.contigs.RAST.CDS.2562 or ERR1022426.contigs.RAST.CDS.2200

tRNA Charging
1. glutamyl-tRNA reductase (GLUTRR), EC 1.2.1.70
   L-Glutamyl-tRNA(Glu) + proton + Nicotinamide adenine dinucleotide phosphate - reduced => L-Glutamate 1-semialdehyde + Nicotinamide adenine dinucleotide phosphate + tRNA (Glu)  (cytosol)
   Genes: ERR1022426.contigs.RAST.CDS.3158
2. Glutamyl-tRNA synthetase (GLUTRS), EC 6.1.1.17
   ATP + L-glutamate + tRNA (Glu) => AMP + L-Glutamyl-tRNA(Glu) + Diphosphate  (cytosol)
   Genes: ERR1022426.contigs.RAST.CDS.1671

Tetrahydrobiopterin metabolism
1. GTP Cyclohydrolase I (GTPCI), EC 3.5.4.16
   GTP + Water => 7,8-dihydroneopterin 3-triphosphate(4-) + Formate + proton  (cytosol)
   Genes: ERR1022426.contigs.RAST.CDS.1611

Squalene and cholesterol synthesis
1. Isopentenyl-Diphosphate D-Isomerase (IPDDI), EC 5.3.3.2
   Isopentenyl diphosphate <=> Dimethylallyl diphosphate  (cytosol)
   Genes: ERR1022426.contigs.RAST.CDS.576

Oxidative phosphorylation
1. Inorganic Diphosphatase (PPA), EC 3.6.1.1
   Water + Diphosphate => proton + 2 hydrogenphosphate  (cytosol)
   Genes: ERR1022426.contigs.RAST.CDS.162 or ERR1022426.contigs.RAST.CDS.3619

Selenoamino acid metabolism
1. Selenophosphate Synthase (SELNPS), EC 2.7.9.3
   ATP + Water + Selenide => AMP + hydrogenphosphate + Selenophosphate  (cytosol)
   Genes: ERR1022426.contigs.RAST.CDS.2723

ROS detoxification
1. hydrogen peroxide reductase (thioredoxin) (THIORDXi), EC 1.11.1.7
   Hydrogen peroxide + Reduced thioredoxin => 2 Water + Oxidized thioredoxin  (cytosol)
   Genes: ERR1022426.contigs.RAST.CDS.940 or ERR1022426.contigs.RAST.CDS.1104 or ERR1022426.contigs.RAST.CDS.1113